Unassigned in Escherichia coli DEC3D
Subsystem of AGORA2 Escherichia coli DEC3D, a genome-scale metabolic model of Escherichia coli DEC3D, version 2.01. It holds 5 reactions and 9 genes.

1. Propanoate:CoA ligase (AMP-forming) irreversible
   ATP + H+ + Propionate => Propinol adenylate + Diphosphate  (cytosol)
   Genes: BC43_RS02495 or WP_000078217.1

2. Propinol Adenylate:Coa Ligase (AMP-Forming) Ec:6.2.1.17 Ec:6.2.1.1
   Propinol adenylate + CoA <=> AMP + H+ + Propanoyl-CoA  (cytosol)
   Genes: BC43_RS02495 or WP_000078217.1
   MetaNetX MNXR5630

3. ATP:(R)-Glycerate 3-Phosphotransferase Ec:2.7.1.31
   ATP + D-glycerate => 3-Phospho-D-glycerate + ADP + H+  (cytosol)
   Genes: (BC43_RS21885 or WP_000706350.1 or WP_001301934.1) or (BC43_RS10175 or BC43_RS14800 or WP_001302086.1)
   MetaNetX MNXR2756

4. Isocitrate:NADP+ Oxidoreductase (Decarboxylating) Ec:1.1.1.42
   Isocitrate + NADP+ <=> oxalatosuccinate(3-) + H+ + NADPH  (cytosol)
   Genes: BC43_RS17550
   KEGG R01899; MetaNetX MNXR105340

5. Oxalosuccinate:NADP+ Oxidoreductase (Decarboxylating) Ec:1.1.1.42
   oxalatosuccinate(3-) + H+ => 2-Oxoglutarate + CO2  (cytosol)
   Genes: BC43_RS17550
   KEGG R00268; MetaNetX MNXR105305